Model Exported from COBRA Toolbox (bossben/Virginia-iGEM-2019): Transport, Inner Membrane (part 2 of 2)
Organism: Escherichia coli str. K-12 substr. MG1655
366 reactions and 299 genes.

187. Phosphatidylglycerophosphate transport via ABC system (n-C12:0, periplasm)
   ATP [cytoplasm] + H2O [cytoplasm] + Phosphatidylglycerophosphate (didodecanoyl, n-C12:0) [cytoplasm] → H+ [cytoplasm] + ADP [cytoplasm] + Phosphate [cytoplasm] + Phosphatidylglycerophosphate (didodecanoyl, n-C12:0) [periplasm]
   Genes: msbA

188. Phosphatidylglycerophosphate transport via ABC system (n-C16:1, periplasm)
   ATP [cytoplasm] + Phosphatidylglycerophosphate (dihexadec-9-enoyl, n-C16:1) [cytoplasm] + H2O [cytoplasm] → H+ [cytoplasm] + ADP [cytoplasm] + Phosphate [cytoplasm] + Phosphatidylglycerophosphate (dihexadec-9-enoyl, n-C16:1) [periplasm]
   Genes: msbA

189. Phosphatidylglycerophosphate transport via ABC system (n-C18:1, periplasm)
   ATP [cytoplasm] + H2O [cytoplasm] + Phosphatidylglycerophosphate (dioctadec-11-enoyl, n-C18:1) [cytoplasm] → H+ [cytoplasm] + ADP [cytoplasm] + Phosphate [cytoplasm] + Phosphatidylglycerophosphate (dioctadec-11-enoyl, n-C18:1) [periplasm]
   Genes: msbA

190. Phosphatidate transport via ABC system (n-C12:0, periplasm)
   ATP [cytoplasm] + H2O [cytoplasm] + 1,2-didodecanoyl-sn-glycerol 3-phosphate [cytoplasm] → H+ [cytoplasm] + ADP [cytoplasm] + Phosphate [cytoplasm] + 1,2-didodecanoyl-sn-glycerol 3-phosphate [periplasm]
   Genes: msbA

191. Phosphatidate transport via ABC system (n-C16:0, periplasm)
   1,2-dihexadecanoyl-sn-glycerol 3-phosphate [cytoplasm] + ATP [cytoplasm] + H2O [cytoplasm] → H+ [cytoplasm] + ADP [cytoplasm] + Phosphate [cytoplasm] + 1,2-dihexadecanoyl-sn-glycerol 3-phosphate [periplasm]
   Genes: msbA

192. Phosphatidate transport via ABC system (n-C18:1, periplasm)
   1,2-dioctadec-11-enoyl-sn-glycerol 3-phosphate [cytoplasm] + ATP [cytoplasm] + H2O [cytoplasm] → H+ [cytoplasm] + ADP [cytoplasm] + Phosphate [cytoplasm] + 1,2-dioctadec-11-enoyl-sn-glycerol 3-phosphate [periplasm]
   Genes: msbA

193. 1,2 diacylglycerol transport via flipping (periplasm to cytoplasm, n-C14:1)
   1,2-Diacyl-sn-glycerol (ditetradec-7-enoyl, n-C14:1) [periplasm] → 1,2-Diacyl-sn-glycerol (ditetradec-7-enoyl, n-C14:1) [cytoplasm]

194. Phosphatidylglycerol transport via ABC system (n-C16:0, periplasm)
   ATP [cytoplasm] + Phosphatidylglycerol (dihexadecanoyl, n-C16:0) [cytoplasm] + H2O [cytoplasm] → H+ [cytoplasm] + ADP [cytoplasm] + Phosphate [cytoplasm] + Phosphatidylglycerol (dihexadecanoyl, n-C16:0) [periplasm]
   Genes: msbA

195. Phosphatidylglycerophosphate transport via ABC system (n-C14:0, periplasm)
   ATP [cytoplasm] + Phosphatidylglycerophosphate (ditetradecanoyl, n-C14:0) [cytoplasm] + H2O [cytoplasm] → H+ [cytoplasm] + ADP [cytoplasm] + Phosphate [cytoplasm] + Phosphatidylglycerophosphate (ditetradecanoyl, n-C14:0) [periplasm]
   Genes: msbA

196. D-glucosamine transport via PEP:Pyr PTS (periplasm)
   Phosphoenolpyruvate [cytoplasm] + D-Glucosamine [periplasm] → D-Glucosamine 6-phosphate [cytoplasm] + Pyruvate [cytoplasm]
   Genes: ptsH and ptsI and manZ and manX and manY

197. D-lactate transport via proton symport (periplasm)
   H+ [periplasm] + D-Lactate [periplasm] ⇌ H+ [cytoplasm] + D-Lactate [cytoplasm]
   Genes: lldP or glcA

198. (S)-Propane-1,2-diol facilitated transport (periplasm)
   (S)-Propane-1,2-diol [periplasm] ⇌ (S)-Propane-1,2-diol [cytoplasm]

199. Hydrogen transport diffusion (periplasm)
   Hydrogen [periplasm] ⇌ Hydrogen [cytoplasm]
   Genes: none (spontaneous)

200. KDO(2)-lipid IV A transport via ABC system (periplasm)
   ATP [cytoplasm] + H2O [cytoplasm] + KDO(2)-lipid IV(A) [cytoplasm] → H+ [cytoplasm] + ADP [cytoplasm] + Phosphate [cytoplasm] + KDO(2)-lipid IV(A) [periplasm]
   Genes: msbA

201. (R)-Propane-1,2-diol facilitated transport (periplasm)
   (R)-Propane-1,2-diol [periplasm] ⇌ (R)-Propane-1,2-diol [cytoplasm]

202. D-Glucosamine 6-phosphate transport via phosphate antiport (periplasm)
   2 Phosphate [cytoplasm] + D-Glucosamine 6-phosphate [periplasm] → D-Glucosamine 6-phosphate [cytoplasm] + 2 Phosphate [periplasm]
   Genes: uhpT

203. Fructose-6-phosphate transport via phosphate antiport (periplasm)
   2 Phosphate [cytoplasm] + D-Fructose 6-phosphate [periplasm] → D-Fructose 6-phosphate [cytoplasm] + 2 Phosphate [periplasm]
   Genes: uhpT

204. Propanal transport via channel (periplasm)
   Propanal [cytoplasm] ⇌ Propanal [periplasm]

205. 1,2 diacylglycerol transport via flipping (periplasm to cytoplasm, n-C14:0)
   1,2-Diacyl-sn-glycerol (ditetradecanoyl, n-C14:0) [periplasm] → 1,2-Diacyl-sn-glycerol (ditetradecanoyl, n-C14:0) [cytoplasm]

206. 1,2 diacylglycerol transport via flipping (periplasm to cytoplasm, n-C16:0)
   1,2-Diacyl-sn-glycerol (dihexadecanoyl, n-C16:0) [periplasm] → 1,2-Diacyl-sn-glycerol (dihexadecanoyl, n-C16:0) [cytoplasm]

207. 1,2 diacylglycerol transport via flipping (periplasm to cytoplasm, n-C18:0)
   1,2-Diacyl-sn-glycerol (dioctadecanoyl, n-C18:0) [periplasm] → 1,2-Diacyl-sn-glycerol (dioctadecanoyl, n-C18:0) [cytoplasm]

208. Phosphatidylethanolamine transport via ABC system (n-C14:1, periplasm)
   ATP [cytoplasm] + Phosphatidylethanolamine (ditetradec-7-enoyl, n-C14:1) [cytoplasm] + H2O [cytoplasm] → H+ [cytoplasm] + ADP [cytoplasm] + Phosphate [cytoplasm] + Phosphatidylethanolamine (ditetradec-7-enoyl, n-C14:1) [periplasm]
   Genes: msbA

209. Phosphatidylethanolamine transport via ABC system (n-C16:0, periplasm)
   ATP [cytoplasm] + Phosphatidylethanolamine (dihexadecanoyl, n-C16:0) [cytoplasm] + H2O [cytoplasm] → H+ [cytoplasm] + ADP [cytoplasm] + Phosphate [cytoplasm] + Phosphatidylethanolamine (dihexadecanoyl, n-C16:0) [periplasm]
   Genes: msbA

210. Phosphatidylethanolamine transport via ABC system (n-C16:1, periplasm)
   ATP [cytoplasm] + H2O [cytoplasm] + Phosphatidylethanolamine (dihexadec-9enoyl, n-C16:1) [cytoplasm] → H+ [cytoplasm] + ADP [cytoplasm] + Phosphate [cytoplasm] + Phosphatidylethanolamine (dihexadec-9enoyl, n-C16:1) [periplasm]
   Genes: msbA

211. Phosphatidylglycerol transport via ABC system (n-C14:0, periplasm)
   ATP [cytoplasm] + H2O [cytoplasm] + Phosphatidylglycerol (ditetradecanoyl, n-C14:0) [cytoplasm] → H+ [cytoplasm] + ADP [cytoplasm] + Phosphate [cytoplasm] + Phosphatidylglycerol (ditetradecanoyl, n-C14:0) [periplasm]
   Genes: msbA

212. Phosphatidylglycerol transport via ABC system (n-C14:1, periplasm)
   ATP [cytoplasm] + H2O [cytoplasm] + Phosphatidylglycerol (ditetradec-7-enoyl, n-C14:1) [cytoplasm] → H+ [cytoplasm] + Phosphatidylglycerol (ditetradec-7-enoyl, n-C14:1) [periplasm] + ADP [cytoplasm] + Phosphate [cytoplasm]
   Genes: msbA

213. Phosphatidylglycerol transport via ABC system (n-C18:0, periplasm)
   ATP [cytoplasm] + Phosphatidylglycerol (dioctadecanoyl, n-C18:0) [cytoplasm] + H2O [cytoplasm] → H+ [cytoplasm] + ADP [cytoplasm] + Phosphate [cytoplasm] + Phosphatidylglycerol (dioctadecanoyl, n-C18:0) [periplasm]
   Genes: msbA

214. Phosphatidylglycerol transport via ABC system (n-C18:1, periplasm)
   ATP [cytoplasm] + H2O [cytoplasm] + Phosphatidylglycerol (dioctadec-11-enoyl, n-C18:1) [cytoplasm] → H+ [cytoplasm] + ADP [cytoplasm] + Phosphate [cytoplasm] + Phosphatidylglycerol (dioctadec-11-enoyl, n-C18:1) [periplasm]
   Genes: msbA

215. Phosphatidylglycerophosphate transport via ABC system (n-C14:1, periplasm)
   Phosphatidylglycerophosphate (ditetradec-7-enoyl, n-C14:1) [cytoplasm] + ATP [cytoplasm] + H2O [cytoplasm] → H+ [cytoplasm] + ADP [cytoplasm] + Phosphate [cytoplasm] + Phosphatidylglycerophosphate (ditetradec-7-enoyl, n-C14:1) [periplasm]
   Genes: msbA

216. Phosphatidylglycerophosphate transport via ABC system (n-C16:0, periplasm)
   ATP [cytoplasm] + Phosphatidylglycerophosphate (dihexadecanoyl, n-C16:0) [cytoplasm] + H2O [cytoplasm] → H+ [cytoplasm] + Phosphatidylglycerophosphate (dihexadecanoyl, n-C16:0) [periplasm] + ADP [cytoplasm] + Phosphate [cytoplasm]
   Genes: msbA

217. Phosphatidylglycerophosphate transport via ABC system (n-C18:0, periplasm)
   ATP [cytoplasm] + H2O [cytoplasm] + Phosphatidylglycerophosphate (dioctadecanoyl, n-C18:0) [cytoplasm] → H+ [cytoplasm] + ADP [cytoplasm] + Phosphate [cytoplasm] + Phosphatidylglycerophosphate (dioctadecanoyl, n-C18:0) [periplasm]
   Genes: msbA

218. Phosphatidate transport via ABC system (n-C14:0, periplasm)
   1,2-ditetradecanoyl-sn-glycerol 3-phosphate [cytoplasm] + ATP [cytoplasm] + H2O [cytoplasm] → H+ [cytoplasm] + ADP [cytoplasm] + Phosphate [cytoplasm] + 1,2-ditetradecanoyl-sn-glycerol 3-phosphate [periplasm]
   Genes: msbA

219. 1,2 diacylglycerol transport via flipping (periplasm to cytoplasm, n-C12:0)
   1,2-Diacyl-sn-glycerol (didodecanoyl, n-C12:0) [periplasm] → 1,2-Diacyl-sn-glycerol (didodecanoyl, n-C12:0) [cytoplasm]

220. Phosphatidylglycerol transport via ABC system (n-C12:0, periplasm)
   Phosphatidylglycerol (didodecanoyl, n-C12:0) [cytoplasm] + ATP [cytoplasm] + H2O [cytoplasm] → H+ [cytoplasm] + ADP [cytoplasm] + Phosphate [cytoplasm] + Phosphatidylglycerol (didodecanoyl, n-C12:0) [periplasm]
   Genes: msbA

221. Phosphatidylethanolamine transport via ABC system (n-C14:0, periplasm)
   ATP [cytoplasm] + H2O [cytoplasm] + Phosphatidylethanolamine (ditetradecanoyl, n-C14:0) [cytoplasm] → H+ [cytoplasm] + Phosphatidylethanolamine (ditetradecanoyl, n-C14:0) [periplasm] + ADP [cytoplasm] + Phosphate [cytoplasm]
   Genes: msbA

222. 2-Acyl-sn-glycero-3-phosphoethanolamine (n-C18:1) transporter via facilitated diffusion (periplasm)
   2-Acyl-sn-glycero-3-phosphoethanolamine (n-C18:1) [periplasm] → 2-Acyl-sn-glycero-3-phosphoethanolamine (n-C18:1) [cytoplasm]
   Genes: lplT

223. 2-Acyl-sn-glycero-3-phosphatidate (n-C14:0) transporter via facilitated diffusion (periplasm)
   2-tetradecanoyl-sn-glycerol 3-phosphate [periplasm] → 2-tetradecanoyl-sn-glycerol 3-phosphate [cytoplasm]
   Genes: lplT

224. 2-Acyl-sn-glycero-3-phosphatidate (n-C16:0) transporter via facilitated diffusion (periplasm)
   2-hexadecanoyl-sn-glycerol 3-phosphate [periplasm] → 2-hexadecanoyl-sn-glycerol 3-phosphate [cytoplasm]
   Genes: lplT

225. 2-Acyl-sn-glycero-3-phosphatidate (n-C18:0) transporter via facilitated diffusion (periplasm)
   2-octadecanoyl-sn-glycerol 3-phosphate [periplasm] → 2-octadecanoyl-sn-glycerol 3-phosphate [cytoplasm]
   Genes: lplT

226. 2-Acyl-sn-glycero-3-phosphatidate (n-C14:1) transporter via facilitated diffusion (periplasm)
   2-tetradec-7-enoyl-sn-glycerol 3-phosphate [periplasm] → 2-tetradec-7-enoyl-sn-glycerol 3-phosphate [cytoplasm]
   Genes: lplT

227. 2-Acyl-sn-glycero-3-phosphoethanolamine (n-C14:0) transporter via facilitated diffusion (periplasm)
   2-Acyl-sn-glycero-3-phosphoethanolamine (n-C14:0) [periplasm] → 2-Acyl-sn-glycero-3-phosphoethanolamine (n-C14:0) [cytoplasm]
   Genes: lplT

228. 2-Acyl-sn-glycero-3-phosphoethanolamine (n-C16:0) transporter via facilitated diffusion (periplasm)
   2-Acyl-sn-glycero-3-phosphoethanolamine (n-C16:0) [periplasm] → 2-Acyl-sn-glycero-3-phosphoethanolamine (n-C16:0) [cytoplasm]
   Genes: lplT

229. 2-Acyl-sn-glycero-3-phosphoethanolamine (n-C18:0) transporter via facilitated diffusion (periplasm)
   2-Acyl-sn-glycero-3-phosphoethanolamine (n-C18:0) [periplasm] → 2-Acyl-sn-glycero-3-phosphoethanolamine (n-C18:0) [cytoplasm]
   Genes: lplT

230. 2-Acyl-sn-glycero-3-phosphoethanolamine (n-C14:1) transporter via facilitated diffusion (periplasm)
   2-Acyl-sn-glycero-3-phosphoethanolamine (n-C14:1) [periplasm] → 2-Acyl-sn-glycero-3-phosphoethanolamine (n-C14:1) [cytoplasm]
   Genes: lplT

231. 2-Acyl-sn-glycero-3-phosphoethanolamine (n-C16:1) transporter via facilitated diffusion (periplasm)
   2-Acyl-sn-glycero-3-phosphoethanolamine (n-C16:1) [periplasm] → 2-Acyl-sn-glycero-3-phosphoethanolamine (n-C16:1) [cytoplasm]
   Genes: lplT

232. 2-Acyl-sn-glycero-3-phosphatidate (n-C16:1) transporter via facilitated diffusion (periplasm)
   2-hexadec-9-enoyl-sn-glycerol 3-phosphate [periplasm] → 2-hexadec-9-enoyl-sn-glycerol 3-phosphate [cytoplasm]
   Genes: lplT

233. 2-Acyl-sn-glycero-3-phosphatidate (n-C18:1) transporter via facilitated diffusion (periplasm)
   2-octadec-11-enoyl-sn-glycerol 3-phosphate [periplasm] → 2-octadec-11-enoyl-sn-glycerol 3-phosphate [cytoplasm]
   Genes: lplT

234. 2-Acyl-sn-glycero-3-phosphoglycerol (n-C12:0) transporter via facilitated diffusion (periplasm)
   2-Acyl-sn-glycero-3-phosphoglycerol (n-C12:0) [periplasm] → 2-Acyl-sn-glycero-3-phosphoglycerol (n-C12:0) [cytoplasm]
   Genes: lplT

235. Phosphatidate transport via ABC system (n-C14:1, periplasm)
   1,2-ditetradec-7-enoyl-sn-glycerol 3-phosphate [cytoplasm] + ATP [cytoplasm] + H2O [cytoplasm] → H+ [cytoplasm] + ADP [cytoplasm] + Phosphate [cytoplasm] + 1,2-ditetradec-7-enoyl-sn-glycerol 3-phosphate [periplasm]
   Genes: msbA

236. Phosphatidate transport via ABC system (n-C16:1, periplasm)
   ATP [cytoplasm] + 1,2-dihexadec-9-enoyl-sn-glycerol 3-phosphate [cytoplasm] + H2O [cytoplasm] → H+ [cytoplasm] + ADP [cytoplasm] + Phosphate [cytoplasm] + 1,2-dihexadec-9-enoyl-sn-glycerol 3-phosphate [periplasm]
   Genes: msbA

237. Phosphatidate transport via ABC system (n-C18:0, periplasm)
   ATP [cytoplasm] + H2O [cytoplasm] + 1,2-dioctadecanoyl-sn-glycerol 3-phosphate [cytoplasm] → H+ [cytoplasm] + ADP [cytoplasm] + Phosphate [cytoplasm] + 1,2-dioctadecanoyl-sn-glycerol 3-phosphate [periplasm]
   Genes: msbA

238. Phosphatidylethanolamine transport via ABC system (n-C12:0, periplasm)
   ATP [cytoplasm] + Phosphatidylethanolamine (didodecanoyl, n-C12:0) [cytoplasm] + H2O [cytoplasm] → H+ [cytoplasm] + ADP [cytoplasm] + Phosphatidylethanolamine (didodecanoyl, n-C12:0) [periplasm] + Phosphate [cytoplasm]
   Genes: msbA

239. Phosphatidylethanolamine transport via ABC system (n-C18:0, periplasm)
   ATP [cytoplasm] + H2O [cytoplasm] + Phosphatidylethanolamine (dioctadecanoyl, n-C18:0) [cytoplasm] → H+ [cytoplasm] + ADP [cytoplasm] + Phosphate [cytoplasm] + Phosphatidylethanolamine (dioctadecanoyl, n-C18:0) [periplasm]
   Genes: msbA

240. Thiol:disulfide reductase (DsbC)
   Fused thiol:disulfide interchange protein (reduced) [cytoplasm] + Protein disulfide isomerase II (oxidized) [periplasm] → Fused thiol:disulfide interchange protein (oxidized) [cytoplasm] + Protein disulfide isomerase II (reduced) [periplasm]
   Genes: dsbC and dsbD

241. L-Cysteinylglycine (Cys-Gly) transport via ABC system (periplasm)
   ATP [cytoplasm] + Cys Gly [periplasm] + H2O [cytoplasm] → H+ [cytoplasm] + Cys Gly [cytoplasm] + ADP [cytoplasm] + Phosphate [cytoplasm]
   Genes: dppA and dppC and dppB and dppF and dppD

242. Phosphatidylethanolamine transport via ABC system (n-C18:1, periplasm)
   ATP [cytoplasm] + Phosphatidylethanolamine (dioctadec-11-enoyl, n-C18:1) [cytoplasm] + H2O [cytoplasm] → H+ [cytoplasm] + ADP [cytoplasm] + Phosphate [cytoplasm] + Phosphatidylethanolamine (dioctadec-11-enoyl, n-C18:1) [periplasm]
   Genes: msbA

243. 1,2 diacylglycerol transport via flipping (periplasm to cytoplasm, n-C16:1)
   1,2-Diacyl-sn-glycerol (dihexadec-9-enoyl, n-C16:1) [periplasm] → 1,2-Diacyl-sn-glycerol (dihexadec-9-enoyl, n-C16:1) [cytoplasm]

244. 1,2 diacylglycerol transport via flipping (periplasm to cytoplasm, n-C18:1)
   1,2-Diacyl-sn-glycerol (dioctadec-11-enoyl, n-C18:1) [periplasm] → 1,2-Diacyl-sn-glycerol (dioctadec-11-enoyl, n-C18:1) [cytoplasm]

245. Thiol:disulfide reductase (DsbG)
   Fused thiol:disulfide interchange protein (reduced) [cytoplasm] + Periplasmic disulfide isomerase/thiol-disulphide oxidase (oxidized) [periplasm] → Fused thiol:disulfide interchange protein (oxidized) [cytoplasm] + Periplasmic disulfide isomerase/thiol-disulphide oxidase (reduced) [periplasm]
   Genes: dsbG and dsbD

246. D-serine transport in via proton symport (periplasm)
   H+ [periplasm] + D-Serine [periplasm] → H+ [cytoplasm] + D-Serine [cytoplasm]
   Genes: cycA

247. Fructoselysine transport via proton symport (periplasm)
   H+ [periplasm] + Fructoselysine [periplasm] → H+ [cytoplasm] + Fructoselysine [cytoplasm]
   Genes: frlA

248. 2,3-diaminopropionate transport in via proton symport
   H+ [periplasm] + 2,3-diaminopropionate [periplasm] → H+ [cytoplasm] + 2,3-diaminopropionate [cytoplasm]

249. 5-Dehydro-D-gluconate transport via proton symport, reversible (periplasm)
   H+ [periplasm] + 5-Dehydro-D-gluconate [periplasm] ⇌ H+ [cytoplasm] + 5-Dehydro-D-gluconate [cytoplasm]
   Genes: idnT

250. D-galactonate transport via proton symport (periplasm)
   H+ [periplasm] + D-Galactonate [periplasm] → H+ [cytoplasm] + D-Galactonate [cytoplasm]
   Genes: dgoT

251. Na+/Propionate symporter (periplasm)
   Sodium [periplasm] + Propionate (n-C3:0) [periplasm] → Propionate (n-C3:0) [cytoplasm] + Sodium [cytoplasm]
   Genes: putP

252. Orotate transport via proton symport (2 H) (periplasm)
   2 H+ [periplasm] + Orotate [periplasm] → 2 H+ [cytoplasm] + Orotate [cytoplasm]
   Genes: dctA

253. D-Malate transport via proton symport (2 H) (periplasm)
   2 H+ [periplasm] + D-Malate [periplasm] → 2 H+ [cytoplasm] + D-Malate [cytoplasm]
   Genes: dctA

254. Psicoselysine transport via proton symport (periplasm)
   H+ [periplasm] + Psicoselysine [periplasm] → H+ [cytoplasm] + Psicoselysine [cytoplasm]
   Genes: frlA

255. Beta-alanine transport in via proton symport (periplasm)
   H+ [periplasm] + Beta-Alanine [periplasm] → H+ [cytoplasm] + Beta-Alanine [cytoplasm]
   Genes: cycA

256. D-alanine transport in via proton symport (periplasm)
   H+ [periplasm] + D-Alanine [periplasm] → H+ [cytoplasm] + D-Alanine [cytoplasm]
   Genes: cycA

257. L-galactonate transport via proton symport (periplasm)
   H+ [periplasm] + L-Galactonate [periplasm] → H+ [cytoplasm] + L-Galactonate [cytoplasm]
   Genes: lgoT

258. Thymine transport out via proton antiport (periplasm)
   H+ [periplasm] + Thymine [cytoplasm] → H+ [cytoplasm] + Thymine [periplasm]

259. Ethanolamine transport in via proton symport
   H+ [periplasm] + Ethanolamine [periplasm] → H+ [cytoplasm] + Ethanolamine [cytoplasm]

260. Ethanol reversible transport via diffusion (periplasm)
   Ethanol [periplasm] ⇌ Ethanol [cytoplasm]
   Genes: none (spontaneous)

261. L-alanyl-D-glutamate transport in via proton symport (periplasm)
   H+ [periplasm] + L-alanine-D-glutamate [periplasm] → H+ [cytoplasm] + L-alanine-D-glutamate [cytoplasm]
   Genes: dtpD or dtpA or dtpB or dtpC

262. L-alanyl-L-glutamate transport in via proton symport (periplasm)
   H+ [periplasm] + L-alanine-L-glutamate [periplasm] → H+ [cytoplasm] + L-alanine-L-glutamate [cytoplasm]
   Genes: dtpA or dtpB or dtpC or dtpD

263. Methanol reversible transport via diffusion (periplasm)
   Methanol [periplasm] ⇌ Methanol [cytoplasm]
   Genes: none (spontaneous)

264. 5-Methylthio-D-ribose transport via proton symport (periplasm)
   H+ [cytoplasm] + 5-Methylthio-D-ribose [cytoplasm] → 5-Methylthio-D-ribose [periplasm] + H+ [periplasm]

265. 3-hydroxypropionate transport via proton symport (periplasm)
   H+ [cytoplasm] + 3-Hydroxypropanoate [cytoplasm] → H+ [periplasm] + 3-Hydroxypropanoate [periplasm]

266. Biotin transport via proton symport (periplasm)
   H+ [periplasm] + Biotin [periplasm] → H+ [cytoplasm] + Biotin [cytoplasm]

267. Arbutin transport via PEP:Pyr PTS (periplasm)
   Phosphoenolpyruvate [cytoplasm] + Arbutin [periplasm] → Arbutin 6-phosphate [cytoplasm] + Pyruvate [cytoplasm]
   Genes: (bglF and ptsI and ptsH) or (ascF and ptsI and ptsH)

268. Dimethyl sulfoxide transport via diffusion (periplasm)
   Dimethyl sulfoxide [periplasm] ⇌ Dimethyl sulfoxide [cytoplasm]
   Genes: none (spontaneous)

269. Pyridoxal import
   Pyridoxal [periplasm] → Pyridoxal [cytoplasm]

270. Pyridoxine import
   Pyridoxine [periplasm] → Pyridoxine [cytoplasm]

271. Pyridoxamine import
   Pyridoxamine [periplasm] → Pyridoxamine [cytoplasm]

272. D-tartrate transport via proton symport (3 H) (periplasm)
   3 H+ [periplasm] + D-tartrate [periplasm] → 3 H+ [cytoplasm] + D-tartrate [cytoplasm]
   Genes: dcuB

273. Chitobiose transport via PEP:Pyr PTS (periplasm)
   N,N'-diacetylchitobiose [periplasm] + Phosphoenolpyruvate [cytoplasm] → Diacetylchitobiose-6-phosphate [cytoplasm] + Pyruvate [cytoplasm]
   Genes: chbB and chbC and chbA and ptsH and ptsI

274. Quinate transport (periplasm)
   Quinate [periplasm] ⇌ Quinate [cytoplasm]

275. Sn-Glycerol 2-phosphate transport via ABC system (periplasm)
   ATP [cytoplasm] + Glycerol 2-phosphate [periplasm] + H2O [cytoplasm] → H+ [cytoplasm] + ADP [cytoplasm] + Phosphate [cytoplasm] + Glycerol 2-phosphate [cytoplasm]
   Genes: ugpC and ugpB and ugpE and ugpA

276. D-xylonate reversible tranposrt (periplasm)
   D-Xylonate [periplasm] ⇌ D-Xylonate [cytoplasm]

277. 2-Deoxy-D-glucose transport via PEP:Pyr PTS (periplasm)
   Phosphoenolpyruvate [cytoplasm] + 2 Deoxy D glucose [periplasm] → 2 Deoxy D glucose 6 phosphate [cytoplasm] + Pyruvate [cytoplasm]
   Genes: ptsH and manX and manZ and ptsI and manY

278. Na+/ 2,3-Dioxo-L-gulonate symport (periplasm)
   Sodium [periplasm] + 2,3-Dioxo-L-gulonate [periplasm] → 2,3-Dioxo-L-gulonate [cytoplasm] + Sodium [cytoplasm]
   Genes: yiaM and yiaO and yiaN

279. F- efflux transport
   Fluoride [cytoplasm] → Fluoride [periplasm]
   Genes: crcB

280. 2,3-dihydroxypropane 1-sulfonate transporter
   2,3-Dihydroxypropane-1-sulfonate [cytoplasm] → 2,3-Dihydroxypropane-1-sulfonate [periplasm]
   Genes: yihP

281. Sulfoquinovose transporter
   Sulphoquinovose [periplasm] → Sulphoquinovose [cytoplasm]
   Genes: yihO

282. Cholate transport via proton antiport
   H+ [periplasm] + Cholate c [cytoplasm] → H+ [cytoplasm] + Cholate c [periplasm]
   Genes: mdtM

283. P-aminobenzoyl glutamate:H+ symporter
   H+ [periplasm] + 4-aminobenzoyl-glutamate [periplasm] ⇌ H+ [cytoplasm] + 4-aminobenzoyl-glutamate [cytoplasm]
   Genes: abgT

284. Cystine efflux transport
   L Cystine [cytoplasm] → L Cystine [periplasm]
   Genes: yijE

285. Transport of poly-?-1,6-N-acetyl-D-glucosamine (poly-?-1,6-N-acetyl-D-glucosamine synthase)
   Poly-?-1,6-N-acetyl-D-glucosamine [cytoplasm] → Poly-?-1,6-N-acetyl-D-glucosamine [periplasm]
   Genes: pgaD and pgaC

286. FAD transporter, periplasm
   Flavin adenine dinucleotide oxidized [cytoplasm] → Flavin adenine dinucleotide oxidized [periplasm]
   Genes: yeeO

287. 4-hydroxybenzoate transport out via antiporter
   H+ [periplasm] + 4-Hydroxybenzoate [cytoplasm] → H+ [cytoplasm] + 4-Hydroxybenzoate [periplasm]
   Genes: aaeB and aaeA

288. Methane Transport(periplasm)
   Methane [cytoplasm] → Methane [periplasm]

289. Uric acid transporter
   H+ [periplasm] + Urate [periplasm] → H+ [cytoplasm] + Urate [cytoplasm]
   Genes: uacT

290. Methylpshophonic acid abc transporter
   Methylphosphonic acid [periplasm] + ATP [cytoplasm] + H2O [cytoplasm] → H+ [cytoplasm] + Methylphosphonic acid [cytoplasm] + ADP [cytoplasm] + Phosphate [cytoplasm]
   Genes: phnE1 and phnD and phnC

291. Pseudouridine transport via permease
   Pseudouridine [periplasm] → Pseudouridine [cytoplasm]
   Genes: psuT

292. 1-O-methyl-Beta-D-glucuronate transport via proton symport (periplasm)
   H+ [periplasm] + 1-O-methyl-Beta-D-glucuronate [periplasm] → 1-O-methyl-Beta-D-glucuronate [cytoplasm] + H+ [cytoplasm]
   Genes: uidB

293. FMN transporter, periplasm
   FMN [cytoplasm] → FMN [periplasm]
   Genes: yeeO

294. Copper transport out via permease (no H+)
   Cu+ [cytoplasm] → Cu+ [periplasm]
   Genes: mscL or mscK or ynaI or ybdG or mscM or mscS or ybiO

295. L-threonine transport via ABC system (periplasm)
   ATP [cytoplasm] + L-Threonine [periplasm] + H2O [cytoplasm] → H+ [cytoplasm] + L-Threonine [cytoplasm] + ADP [cytoplasm] + Phosphate [cytoplasm]
   Genes: livM and livG and livJ and livH and livF

296. L-threonine efflux transport via proton antiport (periplasm)
   L-Threonine [cytoplasm] + H+ [periplasm] → H+ [cytoplasm] + L-Threonine [periplasm]
   Genes: rhtA or rhtC

297. L-threonine  via sodium symport (periplasm)
   Sodium [periplasm] + L-Threonine [periplasm] → L-Threonine [cytoplasm] + Sodium [cytoplasm]
   Genes: sstT

298. L-threonine reversible transport via proton symport (periplasm)
   H+ [periplasm] + L-Threonine [periplasm] → H+ [cytoplasm] + L-Threonine [cytoplasm]
   Genes: tdcC

299. L-tryptophan reversible transport via proton symport (periplasm)
   H+ [periplasm] + L-Tryptophan [periplasm] ⇌ H+ [cytoplasm] + L-Tryptophan [cytoplasm]
   Genes: mtr or tnaB or aroP

300. L-tryptophan transport out (periplasm)
   L-Tryptophan [cytoplasm] → L-Tryptophan [periplasm]
   Genes: yddG

301. L-tyrosine reversible transport via proton symport (periplasm)
   L-Tyrosine [periplasm] + H+ [periplasm] ⇌ H+ [cytoplasm] + L-Tyrosine [cytoplasm]
   Genes: tyrP or aroP

302. L-tyrosine transport out (periplasm)
   L-Tyrosine [cytoplasm] → L-Tyrosine [periplasm]
   Genes: yddG

303. L-valine transport via ABC system (periplasm)
   L-Valine [periplasm] + ATP [cytoplasm] + H2O [cytoplasm] → H+ [cytoplasm] + ADP [cytoplasm] + Phosphate [cytoplasm] + L-Valine [cytoplasm]
   Genes: livH and livM and livJ and livG and livF

304. L-valine transport out via proton antiport (periplasm)
   H+ [periplasm] + L-Valine [cytoplasm] → H+ [cytoplasm] + L-Valine [periplasm]
   Genes: (ygaH and ygaZ) or yjeH

305. L-valine reversible transport via proton symport (periplasm)
   L-Valine [periplasm] + H+ [periplasm] → H+ [cytoplasm] + L-Valine [cytoplasm]
   Genes: brnQ

306. L-arabinose transport via proton symport (periplasm)
   H+ [periplasm] + L-Arabinose [periplasm] ⇌ H+ [cytoplasm] + L-Arabinose [cytoplasm]
   Genes: araE

307. L-arabinose transport via proton antiport (periplasm)
   H+ [periplasm] + L-Arabinose [cytoplasm] → H+ [cytoplasm] + L-Arabinose [periplasm]
   Genes: ydeA

308. L-arabinose transport via ABC system (periplasm), EC 3.6.3.17
   ATP [cytoplasm] + H2O [cytoplasm] + L-Arabinose [periplasm] → H+ [cytoplasm] + ADP [cytoplasm] + Phosphate [cytoplasm] + L-Arabinose [cytoplasm]
   Genes: araH and araF and araG

309. L-cysteine uptake via ABC system (periplasm), EC 3.6.3.21
   ATP [cytoplasm] + L-Cysteine [periplasm] + H2O [cytoplasm] → H+ [cytoplasm] + ADP [cytoplasm] + Phosphate [cytoplasm] + L-Cysteine [cytoplasm]
   Genes: tcyL and tcyJ and tcyN

310. L-cysteine export via ABC system (cytoplasm to periplasm), EC 3.6.3.21
   L-Cysteine [cytoplasm] + ATP [cytoplasm] + H2O [cytoplasm] → H+ [cytoplasm] + ADP [cytoplasm] + Phosphate [cytoplasm] + L-Cysteine [periplasm]
   Genes: cydD and cydC

311. L-cysteine export via facilitated transport
   L-Cysteine [cytoplasm] → L-Cysteine [periplasm]
   Genes: eamB or eamA

312. L-alanine transport via ABC system (periplasm)
   ATP [cytoplasm] + H2O [cytoplasm] + L-Alanine [periplasm] → H+ [cytoplasm] + ADP [cytoplasm] + Phosphate [cytoplasm] + L-Alanine [cytoplasm]
   Genes: livF and livM and livG and livJ and livH

313. L-alanine export via facilited diffusion
   L-Alanine [cytoplasm] → L-Alanine [periplasm]
   Genes: alaE

314. L-alanine transport in via sodium symport (periplasm)
   Sodium [periplasm] + L-Alanine [periplasm] → L-Alanine [cytoplasm] + Sodium [cytoplasm]
   Genes: yaaJ

315. L-alanine transport in via proton symport (periplasm)
   H+ [periplasm] + L-Alanine [periplasm] → H+ [cytoplasm] + L-Alanine [cytoplasm]
   Genes: cycA or dtpC

316. Choline transport via ABC system (periplasm)
   ATP [cytoplasm] + Choline [periplasm] + H2O [cytoplasm] → H+ [cytoplasm] + Choline [cytoplasm] + ADP [cytoplasm] + Phosphate [cytoplasm]
   Genes: yehX and yehW and osmF and yehY

317. Choline transport via proton antiport (periplasm)
   H+ [periplasm] + Choline [cytoplasm] → H+ [cytoplasm] + Choline [periplasm]
   Genes: emrE

318. Choline transport via proton symport (periplasm)
   H+ [periplasm] + Choline [periplasm] → H+ [cytoplasm] + Choline [cytoplasm]
   Genes: betT or yeaV

319. Lysine/Cadaverine antiporter (periplasm)
   H+ [periplasm] + 1,5-Diaminopentane [cytoplasm] + L-Lysine [periplasm] → H+ [cytoplasm] + 1,5-Diaminopentane [periplasm] + L-Lysine [cytoplasm]
   Genes: cadB

320. L-lysine transport out via proton antiport (cytoplasm to periplasm)
   H+ [periplasm] + L-Lysine [cytoplasm] → H+ [cytoplasm] + L-Lysine [periplasm]
   Genes: argO or lysO

321. L-lysine transport via ABC system (periplasm), EC 3.6.3.21
   ATP [cytoplasm] + H2O [cytoplasm] + L-Lysine [periplasm] → H+ [cytoplasm] + ADP [cytoplasm] + Phosphate [cytoplasm] + L-Lysine [cytoplasm]
   Genes: hisQ and hisP and argT and hisM

322. L-lysine transport in via proton symport (periplasm)
   H+ [periplasm] + L-Lysine [periplasm] → H+ [cytoplasm] + L-Lysine [cytoplasm]
   Genes: lysP

323. Formate transport via diffusion (cytoplasm to periplasm)
   Formate [cytoplasm] → Formate [periplasm]
   Genes: focA or focB

324. Formate transport via proton symport (uptake only, periplasm)
   H+ [periplasm] + Formate [periplasm] → H+ [cytoplasm] + Formate [cytoplasm]
   Genes: focA or focB

325. L-carnitine/D-carnitine antiporter (periplasm)
   L-Carnitine [periplasm] + D-Carnitine [cytoplasm] → D-Carnitine [periplasm] + L-Carnitine [cytoplasm]
   Genes: caiT

326. D-carnitine outward transport (H+ antiport)
   H+ [periplasm] + D-Carnitine [periplasm] ⇌ H+ [cytoplasm] + D-Carnitine [cytoplasm]
   Genes: proP

327. D-carnitine transport via ABC system (periplasm)
   D-Carnitine [periplasm] + ATP [cytoplasm] + H2O [cytoplasm] → H+ [cytoplasm] + ADP [cytoplasm] + Phosphate [cytoplasm] + D-Carnitine [cytoplasm]
   Genes: proX and proV and proW

328. L-isoleucine transport via ABC system (periplasm)
   ATP [cytoplasm] + L-Isoleucine [periplasm] + H2O [cytoplasm] → H+ [cytoplasm] + ADP [cytoplasm] + Phosphate [cytoplasm] + L-Isoleucine [cytoplasm]
   Genes: livM and livG and livJ and livH and livF

329. L-isoleucine transport out via proton antiport (periplasm)
   H+ [periplasm] + L-Isoleucine [cytoplasm] → H+ [cytoplasm] + L-Isoleucine [periplasm]
   Genes: yjeH

330. L-isoleucine reversible transport via proton symport (periplasm)
   H+ [periplasm] + L-Isoleucine [periplasm] → H+ [cytoplasm] + L-Isoleucine [cytoplasm]
   Genes: brnQ

331. Indole transport via proton symport, irreversible (periplasm)
   H+ [cytoplasm] + Indole [cytoplasm] → H+ [periplasm] + Indole [periplasm]
   Genes: acrF and acrE and tolC

332. Indole transport via proton symport, reversible (periplasm)
   H+ [periplasm] + Indole [periplasm] → H+ [cytoplasm] + Indole [cytoplasm]
   Genes: mtr

333. Inosine transport in via proton symport (periplasm)
   H+ [periplasm] + Inosine [periplasm] → H+ [cytoplasm] + Inosine [cytoplasm]
   Genes: nupG or xapB or nupC

334. Inosine transport out via proton antiport (perisplasm)
   H+ [periplasm] + Inosine [cytoplasm] → H+ [cytoplasm] + Inosine [periplasm]
   Genes: nepI

335. L-leucine transport via ABC system (periplasm)
   ATP [cytoplasm] + H2O [cytoplasm] + L-Leucine [periplasm] → H+ [cytoplasm] + ADP [cytoplasm] + Phosphate [cytoplasm] + L-Leucine [cytoplasm]
   Genes: (livG and livJ and livH and livF and livM) or (livK and livM and livG and livH and livF)

336. L-leucine transport out via proton antiport (periplasm)
   H+ [periplasm] + L-Leucine [cytoplasm] → H+ [cytoplasm] + L-Leucine [periplasm]
   Genes: leuE or yjeH

337. L-leucine reversible transport via proton symport (periplasm)
   H+ [periplasm] + L-Leucine [periplasm] → H+ [cytoplasm] + L-Leucine [cytoplasm]
   Genes: brnQ

338. Melibiose transport in via symport (periplasm)
   H+ [periplasm] + Melibiose [periplasm] → H+ [cytoplasm] + Melibiose [cytoplasm]
   Genes: melB or lacY

339. Melibiose transport in via antiport (periplasm)
   H+ [periplasm] + Melibiose [cytoplasm] → H+ [cytoplasm] + Melibiose [periplasm]
   Genes: ydeA

340. L-methionine transport via ABC system (periplasm)
   ATP [cytoplasm] + L-Methionine [periplasm] + H2O [cytoplasm] → H+ [cytoplasm] + ADP [cytoplasm] + L-Methionine [cytoplasm] + Phosphate [cytoplasm]
   Genes: metI and metQ and metN

341. L-methionine tranport out via proton antiport (periplasm)
   H+ [periplasm] + L-Methionine [cytoplasm] → H+ [cytoplasm] + L-Methionine [periplasm]
   Genes: leuE or yjeH

342. L-serine via sodium symport (periplasm)
   Sodium [periplasm] + L-Serine [periplasm] → L-Serine [cytoplasm] + Sodium [cytoplasm]
   Genes: sstT

343. L-serine export via facilitated transport
   L-Serine [cytoplasm] → L-Serine [periplasm]
   Genes: eamA

344. L-serine reversible transport via proton symport (periplasm)
   H+ [periplasm] + L-Serine [periplasm] → H+ [cytoplasm] + L-Serine [cytoplasm]
   Genes: sdaC or tdcC

345. Lactose transport via proton aniport (periplasm)
   Lactose [cytoplasm] + H+ [periplasm] → H+ [cytoplasm] + Lactose [periplasm]
   Genes: ydeA or setB or setA

346. Lactose transport via proton symport (periplasm)
   H+ [periplasm] + Lactose [periplasm] → H+ [cytoplasm] + Lactose [cytoplasm]
   Genes: lacY

347. Glycine betaine transport via ABC system (periplasm)
   ATP [cytoplasm] + H2O [cytoplasm] + Glycine betaine [periplasm] → H+ [cytoplasm] + Glycine betaine [cytoplasm] + ADP [cytoplasm] + Phosphate [cytoplasm]
   Genes: (osmF and yehX and yehY and yehW) or (proV and proX and proW)

348. Glycine betaine transport via proton antiport (periplasm)
   Glycine betaine [cytoplasm] + H+ [periplasm] → H+ [cytoplasm] + Glycine betaine [periplasm]
   Genes: emrE

349. Glycine betaine transport via proton symport (periplasm)
   H+ [periplasm] + Glycine betaine [periplasm] → H+ [cytoplasm] + Glycine betaine [cytoplasm]
   Genes: yeaV or proP

350. Spermidine transport via ABC system (periplasm), EC 3.6.3.31
   ATP [cytoplasm] + H2O [cytoplasm] + Spermidine [periplasm] → H+ [cytoplasm] + ADP [cytoplasm] + Phosphate [cytoplasm] + Spermidine [cytoplasm]
   Genes: (potD and potB and potC and potA) or (ydcV and ydcU and ydcT and ydcS)

351. Spermidine transport out via proton antiport (periplasm)
   H+ [periplasm] + Spermidine [cytoplasm] → H+ [cytoplasm] + Spermidine [periplasm]
   Genes: mdtJ and mdtI

352. Manganese (Mn+2) transport in via proton symport (periplasm)
   H+ [periplasm] + Manganese [periplasm] → H+ [cytoplasm] + Manganese [cytoplasm]
   Genes: mntH

353. Manganese transport in via permease (no H+)
   Manganese [cytoplasm] → Manganese [periplasm]
   Genes: mntP

354. Uracil transport in via proton symport (periplasm)
   H+ [periplasm] + Uracil [periplasm] → H+ [cytoplasm] + Uracil [cytoplasm]
   Genes: uraA or rutG

355. Uracil export via facillitated diffusion (periplasm)
   Uracil [cytoplasm] → Uracil [periplasm]

356. Reduced glutathione via ABC system (periplasm)
   ATP [cytoplasm] + H2O [cytoplasm] + Reduced glutathione [periplasm] → H+ [cytoplasm] + Reduced glutathione [cytoplasm] + ADP [cytoplasm] + Phosphate [cytoplasm]
   Genes: gsiC and gsiB and gsiA and gsiD

357. Glutathione export via ABC system (cytoplasm to periplasm)
   Reduced glutathione [cytoplasm] + ATP [cytoplasm] + H2O [cytoplasm] → H+ [cytoplasm] + ADP [cytoplasm] + Phosphate [cytoplasm] + Reduced glutathione [periplasm]
   Genes: cydC and cydD

358. Guanosine transport in via proton symport (periplasm)
   H+ [periplasm] + Guanosine [periplasm] → H+ [cytoplasm] + Guanosine [cytoplasm]
   Genes: nupG

359. Guanosine transport out via proton antiport (periplasm)
   H+ [periplasm] + Guanosine [cytoplasm] → H+ [cytoplasm] + Guanosine [periplasm]
   Genes: nepI

360. L-phenylalanine reversible transport via proton symport (periplasm)
   H+ [periplasm] + L-Phenylalanine [periplasm] ⇌ H+ [cytoplasm] + L-Phenylalanine [cytoplasm]
   Genes: pheP or aroP

361. L-phenylalanine transport out (periplasm)
   L-Phenylalanine [cytoplasm] → L-Phenylalanine [periplasm]
   Genes: yddG

362. Glycine transport in via sodium symport (periplasm)
   Sodium [periplasm] + Glycine [periplasm] → Glycine [cytoplasm] + Sodium [cytoplasm]
   Genes: yaaJ

363. Glycine transport via facillitated diffusion
   Glycine [cytoplasm] ⇌ Glycine [periplasm]
   Genes: glpF

364. Glycine transport in via proton symport (periplasm)
   H+ [periplasm] + Glycine [periplasm] → H+ [cytoplasm] + Glycine [cytoplasm]
   Genes: yeaV or cycA

365. Quorum signal AI-2 exporter
   (2R,4S)-2-methyl-2,3,3,4-tetrahydroxytetrahydrofuran [cytoplasm] → (2R,4S)-2-methyl-2,3,3,4-tetrahydroxytetrahydrofuran [periplasm]
   Genes: tqsA

366. Autoinducer-2 ABC transporter
   (2R,4S)-2-methyl-2,3,3,4-tetrahydroxytetrahydrofuran [periplasm] + ATP [cytoplasm] + H2O [cytoplasm] → H+ [cytoplasm] + (2R,4S)-2-methyl-2,3,3,4-tetrahydroxytetrahydrofuran [cytoplasm] + ADP [cytoplasm] + Phosphate [cytoplasm]
   Genes: lsrB and lsrA and lsrD and lsrC